gamma-resorcylate degradation II in an organism or community that the file does not name
Subsystem of C_acetobutylicum (DriesClose/Validation-PaRMMoSaHN), a genome-scale metabolic model of an organism or community that the file does not name. It holds 3 reactions and 1 gene.

- H+ + NADH + Maleylacetate -> NAD + 3-Oxoadipate in the cytosol. 3-oxoadipate:NAD+ oxidoreductase (EC 1.3.1.32), encoded by BCPNCO_18690.
- H+ + NADPH + Maleylacetate -> NADP + 3-Oxoadipate in the cytosol. 3-oxoadipate:NADP+ oxidoreductase (EC 1.3.1.32), encoded by BCPNCO_18690.
- H+ + NADH + 5-Methylmaleylacetate -> NAD + 2-Methyl-3-oxoadipate in the cytosol. maleylacetate reductase (EC 1.3.1.32), encoded by BCPNCO_18690.